AGORA2 Staphylococcus aureus M0531: Starch and sucrose metabolism
Organism: Staphylococcus aureus M0531
5 reactions and 3 genes.

reaction | equation | compartment | EC | gene rule | PMID
FFSD: beta-fructofuranosidase | H2O + Sucrose 6-phosphate -> D-Fructose + D-Glucose 6-phosphate | cytosol | 3.2.1.26 | - | -
MALT: Alpha-Glucosidase | H2O + Maltose -> 2 D-glucose | cytosol | 3.2.1.20 | U1O_RS08990 | -
MALT6PH: maltose-6-phosphate hydrolase | H2O + Maltose 6-phosphate -> D-Glucose 6-phosphate + D-glucose | cytosol | 3.2.1.122 | - | -
MALTATr: maltose O-acetyltransferase | Acetyl-CoA + Maltose <-> Acetyl-maltose + CoA | cytosol | 2.3.1.79 | U1O_RS14205 | -
TRE6PH: trehalose-6-phosphate hydrolase | H2O + alpha,alpha-Trehalose 6-phosphate -> D-Glucose 6-phosphate + D-glucose | cytosol | 3.2.1.93 | U1O_RS17070 | -

Genes: U1O_RS08990, U1O_RS14205, U1O_RS17070